One subsystem of Mergem of Model Exported from COBRA Toolbox translated to bigg (mergem v1.1.0) (felipeg210303/Bacillus_GEMs_Paper), a genome-scale metabolic model of Bacillus subtilis subsp. subtilis str. 168: 3 reactions and 2 genes.
The model file names no subsystems; reactions are grouped by the subsystem or pathway that their identifiers have in BiGG, VMH, KEGG or MetaCyc, so a group may be only a fragment of its pathway.

reaction | equation | compartment | EC | gene rule | PMID
R01201 | N-Acetyl-D-glucosamine|N-Acetylchitosamine|2-Acetamido-2-deoxy-D-glucose|GlcNAc + ATP|Adenosine 5'-triphosphate|atp → N-Acetyl-D-glucosamine 6-phosphate|N-acetyl-D-glucosamine 6-phosphate + ADP|Adenosine 5'-diphosphate|adp | unknown or cytosol or extracellular | 2.7.1.59 | - | -
L-alanine-DL-glutamate epimerase | L-alanine-D-glutamate ⇌ L-alanine-L-glutamate | unknown or cytosol or extracellular | 5.1.1.20 | aeeB [BSU12980] | -
L-alanoyl-D-glutamate peptidase | H2O|Water|HO-|OH-|h2o + L-alanine-L-glutamate ⇌ L-Alanine|L-2-Aminopropionic acid|L-alpha-Alanine|L-alanine|ALA|l-alanine + L-Glutamate|L-Glutamic acid|L-Glutaminic acid|L-glutamate|GLU|Glutamate|l-glutamate|Glutaminic acid|2-Aminoglutaric acid|glutamate|DL-Glutamate|DL-Glutaminic acid | unknown or cytosol or extracellular | 3.4.13.18 | cwlK [BSU02810] | -

Genes: aeeB, cwlK

Subsystem: Murein Recycling